One subsystem of Path2Models BMID000000140739, a genome-scale metabolic model of Koribacter versatilis (strain Ellin345): 18 reactions and 20 genes.
The model assigns no subsystems; reactions are grouped by the KEGG pathway of their KEGG reaction, so a group may be only a fragment of its pathway. Arrows are two-way because the pipeline did not curate directions.

1. D-Ribulose-5-phosphate 3-epimerase, EC 5.1.3.1
   D-xylulose 5-phosphate(2-) <-> D-ribulose 5-phosphate(2-)  (intracellular)
   Genes: Acid345_0074 or MetaCyc_GHL8_74_MONOMER

2. ATP:D-ribulose 5-phosphotransferase, EC 2.7.1.16, 2.7.1.47
   H(+) + D-ribulose 5-phosphate(2-) + ADP <-> ATP + D-Ribulose  (intracellular)
   Genes: Acid345_0322

3. beta-D-glucuronoside glucuronosohydrolase, EC 3.2.1.31
   acceptor beta-D-glucuronoside + H2O <-> D-glucopyranuronate + a primary alcohol  (intracellular)
   Genes: Acid345_0579

4. D-glucuronate aldose-ketose-isomerase, EC 5.3.1.12
   D-glucopyranuronate <-> D-fructuronate  (intracellular)
   Genes: Acid345_4306

5. L-Arabinose aldose-ketose-isomerase, EC 5.3.1.4
   L-arabinopyranose <-> L-Ribulose  (intracellular)
   Genes: Acid345_0326

6. ATP:L-ribulose 5-phosphotransferase, EC 2.7.1.16
   H(+) + ADP + L-ribulose 5-phosphate(2-) <-> L-Ribulose + ATP  (intracellular)
   Genes: Acid345_0322

7. ATP:D-xylulose 5-phosphotransferase, EC 2.7.1.17
   H(+) + D-xylulose 5-phosphate(2-) + ADP <-> ATP + D-Xylulose  (intracellular)
   Genes: Acid345_0904

8. D-xylose aldose-ketose-isomerase, EC 5.3.1.5
   D-xylose <-> D-Xylulose  (intracellular)
   Genes: Acid345_0903

9. L-Arabitol:NADP+ 1-oxidoreductase, EC 1.1.1.21
   H(+) + L-arabinopyranose + NADPH <-> NADP(+) + L-arabinitol  (intracellular)
   Genes: Acid345_2661 or MetaCyc_GHL8_2683_MONOMER

10. L-Arabitol:NAD+ 1-oxidoreductase, EC 1.1.1.21
   H(+) + NADH(2-) + L-arabinopyranose <-> NAD(+) + L-arabinitol  (intracellular)
   Genes: Acid345_2661

11. UDP-glucose:NAD+ 6-oxidoreductase, EC 1.1.1.22
   H2O + UDP-D-glucose(2-) + 2 NAD(+) <-> 3 H(+) + 2 NADH(2-) + UDP-alpha-D-glucuronate(3-)  (intracellular)
   Genes: Acid345_3497 or Acid345_3806 or MetaCyc_GHL8_304_MONOMER or MetaCyc_GHL8_2856_MONOMER or MetaCyc_GHL8_3524_MONOMER or MetaCyc_GHL8_3835_MONOMER

12. xylitol:NADP+ oxidoreductase, EC 1.1.1.21, 1.1.1.307
   H(+) + D-xylose + NADPH <-> NADP(+) + xylitol  (intracellular)
   Genes: Acid345_2661

13. 2,5-dioxopentanoate:NADP+ 5-oxidoreductase, EC 1.2.1.-, 1.2.1.26, 1.2.1.3
   H2O + NADP(+) + 2,5-dioxopentanoate <-> 2 H(+) + 2-oxoglutarate + NADPH  (intracellular)
   Genes: Acid345_1459

14. UTP:alpha-D-glucose-1-phosphate uridylyltransferase, EC 2.7.7.9
   H(+) + diphosphate(3-) + UDP-D-glucose(2-) <-> H(+) + UTP (3-) + alpha-D-glucose 1-phosphate(2-)  (intracellular)
   Genes: Acid345_4550 or MetaCyc_GHL8_4597_MONOMER

15. D-Galacturonate aldose-ketose-isomerase, EC 5.3.1.12
   D-Tagaturonate <-> alpha-D-galacturonate  (intracellular)
   Genes: Acid345_4306

16. L-ribulose-5-phosphate 4-epimerase, EC 5.1.3.4
   D-xylulose 5-phosphate(2-) <-> L-ribulose 5-phosphate(2-)  (intracellular)
   Genes: MetaCyc_GHL8_328_MONOMER

17. D-mannonate hydro-lyase, EC 4.2.1.8
   H2O + 2-dehydro-3-deoxy-D-gluconate <-> D-mannonate  (intracellular)

18. D-altronate hydro-lyase (2-dehydro-3-deoxy-D-gluconate-forming), EC 4.2.1.7
   H2O + 2-dehydro-3-deoxy-D-gluconate <-> D-altronate  (intracellular)

Genes: Acid345_0074, MetaCyc_GHL8_74_MONOMER, Acid345_0579, Acid345_0326, Acid345_0322, Acid345_0904, Acid345_0903, Acid345_2661, MetaCyc_GHL8_2683_MONOMER, Acid345_4550, MetaCyc_GHL8_4597_MONOMER, Acid345_3497, Acid345_3806, MetaCyc_GHL8_304_MONOMER, MetaCyc_GHL8_2856_MONOMER, MetaCyc_GHL8_3524_MONOMER, MetaCyc_GHL8_3835_MONOMER, Acid345_4306, Acid345_1459, MetaCyc_GHL8_328_MONOMER

Subsystem: Pentose and glucuronate interconversions